# Sulfur relay system - Aggregatibacter actinomycetemcomitans 624
KEGG pathway aact04122
Organism: Aggregatibacter actinomycetemcomitans 624 (Prokaryotes > Bacteria > other Gammaproteobacteria > Aggregatibacter)
Genes are placed on KEGG's reference pathway by orthology. The organism may not use every step.
Class: Genetic Information Processing > Folding, sorting and degradation

[Interactions and regulation (reference wiring, genes placed by orthology)]
ACT75_09175 [iscS] activates ACT75_03955 [tusA].
ACT75_03955 [tusA] activates ACT75_05965 [tusD].
ACT75_05965 [tusD] activates ACT75_05960 [tusC] and ACT75_09760 [tusE].
ACT75_09760 [tusE] activates mnmA by binding.
ACT75_11290 [moaD] binds ACT75_10255 [moeB].
ACT75_11290 [moaD] activates moaE.
ACT75_09175 [iscS] activates ACT75_10255 [moeB].
ACT75_05955 [tusB] activates ACT75_05960 [tusC].
ACT75_09175 [iscS] activates ACT75_00350 [thiI].

[Genes]
ACT75_09175: cysteine desulfurase IscS [K04487; EC 2.8.1.7]
ACT75_03955: sulfurtransferase [K04085; EC 2.8.1.-]
ACT75_05955: hypothetical protein [K07237]
ACT75_05960: sulfur relay protein TusC/DsrF [K07236]
ACT75_05965: sulfur relay protein TusD [K07235; EC 2.8.1.-]
ACT75_09760: sulfur relay protein TusE [K11179; EC 2.8.1.-]
mnmA (ACT75_05155): tRNA-specific 2-thiouridylase [K00566; EC 2.8.1.13]
moaE (ACT75_11295): molybdenum cofactor biosynthesis protein MoaE [K03635; EC 2.8.1.12]
moaA (ACT75_11280): cyclic pyranopterin phosphate synthase MoaA [K03639; EC 4.1.99.22]
ACT75_11290: molybdopterin synthase [K03636]
ACT75_10255: molybdopterin-synthase adenylyltransferase [K21029; EC 2.7.7.80]
moaC (ACT75_11285): molybdenum cofactor biosynthesis protein MoaC [K03637; EC 4.6.1.17]
mogA (ACT75_04645): molybdenum cofactor biosynthesis protein MogA [K03831; EC 2.7.7.75]
ACT75_00350: tRNA s(4)U8 sulfurtransferase [K03151; EC 2.8.1.4]
